One subsystem of Mada85 (Talon-Jost/SynCom), a genome-scale metabolic model of an organism or community that the file does not name: 3 reactions and 9 genes.

reaction | equation | compartment | EC | gene rule | PMID
succinyl-CoA:3-hydroxy-3-methylglutarate CoA-transferase | Succinyl-CoA + Meglutol <-> Succinate + HMG-CoA | cytosol | 2.8.3.13 | gnl_DSMZ_unitig_0_quiver_consensus_2675192_2674101 | -
5-Aminopentanoate:2-oxoglutarate aminotransferase | 2-Oxoglutarate + 5-Aminopentanoate <-> L-Glutamate + 5-Oxopentanoate | cytosol | 2.6.1.48 | gnl_DSMZ_unitig_0_quiver_consensus_3102424_3101120 or gnl_DSMZ_unitig_0_quiver_consensus_3159520_3160728 | -
glutarate-semialdehyde:NAD+ oxidoreductase | H2O + NAD + 5-Oxopentanoate <-> 2 H+ + NADH + Glutarate | cytosol | 1.2.1.20 | gnl_DSMZ_unitig_0_quiver_consensus_1029169_1030602 or gnl_DSMZ_unitig_0_quiver_consensus_1041515_1042930 or gnl_DSMZ_unitig_0_quiver_consensus_1611197_1609722 or gnl_DSMZ_unitig_0_quiver_consensus_2522823_2521333 or gnl_DSMZ_unitig_0_quiver_consensus_2972428_2973930 or gnl_DSMZ_unitig_0_quiver_consensus_3159363_3157924 | -

Subsystem: L-lysine degradation IV